AGORA2 Escherichia coli KTE230: Bile acid metabolism
Organism: Escherichia coli KTE230
6 reactions and 2 genes.

reaction | equation | compartment | EC | gene rule | PMID
7-alpha-hydroxysteroid dehydrogenase | Cholate + NAD+ ⇌ 3alpha,12alpha-Dihydroxy-7-oxo-5beta-cholanate + H+ + NADH | cytosol | - | - | -
7-alpha hydroxysteroid dehydrogenase, NAD+ dependent, cholate specific, periplasmatic | Cholate [periplasm] + NAD+ [cytosol] ⇌ 3alpha,12alpha-Dihydroxy-7-oxo-5beta-cholanate [periplasm] + H+ [cytosol] + NADH [cytosol] | several | - | - | -
7-alpha hydroxysteroid dehydrogenase, NAD+ dependent, chenodeoxycholate specific, periplasmatic | chenodeoxycholate [periplasm] + NAD+ [cytosol] ⇌ 7-Dehydrochenodeoxycholate [periplasm] + H+ [cytosol] + NADH [cytosol] | several | - | - | -
Glycodeoxycholate hydrolysis by bile salt hydrolase (EC 3.5.1.24), periplasmatic | Glycodeoxycholic Acid + H2O → deoxycholic acid + Glycine + H+ | periplasm | - | - | -
rxn03289 | 3alpha,7alpha,12alpha,24-Tetrahydroxy-5beta-cholestanoyl-CoA + NAD+ ⇌ 3alpha,7alpha,12alpha-trihydroxy-24-oxo-5beta-cholestan-26-oyl-CoA(4-) + H+ + NADH | cytosol | - | A17Y_RS01845 or A17Y_RS10465 | -
Taurodeoxycholate hydrolysis by bile salt hydrolase (EC 3.5.1.24), periplasmatic | H2O + Taurodeoxycholic acid → deoxycholic acid + Taurine | periplasm | - | - | -